KBase model GCF_001050435.1: Glycerophospholipid metabolism
Organism: Levilactobacillus koreensis
44 reactions and 12 genes.
The model file names no subsystems; reactions are grouped by the subsystem or pathway that their identifiers have in BiGG, VMH, KEGG or MetaCyc, so a group may be only a fragment of its pathway.

1. diacylglycerol kinase (n-C14:1) (rxn08296_c0), EC 2.7.1.107
   ATP + 1,2-Diacyl-sn-glycerol ditetradec-7-enoyl ⇌ ADP + 1,2-ditetradec-7-enoyl-sn-glycerol 3-phosphate  (cytosol)
   Genes: ABN16_RS12190

2. CDP-diacylglycerol synthetase (n-C14:1) (rxn08308_c0), EC 2.7.7.41
   CTP + 1,2-ditetradec-7-enoyl-sn-glycerol 3-phosphate ⇌ PPi + H+ + CDP-1,2-ditetradec-7-enoylglycerol  (cytosol)
   Genes: ABN16_RS11895

3. Phosphatidylglycerol synthase (n-C14:1) (rxn09110_c0), EC 2.7.8.5
   Glycerol-3-phosphate + CDP-1,2-ditetradec-7-enoylglycerol ⇌ CMP + Phosphatidylglycerophosphate ditetradec-7-enoyl  (cytosol)
   Genes: ABN16_RS00715

4. Glycerophosphodiester phosphodiesterase (Glycerophosphoglycerol) (rxn08669_c0), EC 3.1.4.46
   H2O + Glycerophosphoglycerol → H+ + Glycerol-3-phosphate + Glycerol  (cytosol)
   Genes: ABN16_RS06325 and ABN16_RS13470 and ABN16_RS00865 and ABN16_RS03875

5. sn-Glycerol-3-phosphate:NADP+ 2-oxidoreductase (rxn00612_c0), EC 1.1.1.94
   NADP + Glycerol-3-phosphate ⇌ NADPH + H+ + Glycerone-phosphate  (cytosol)
   Genes: ABN16_RS01565

6. sn-Glycerol-3-phosphate:NAD+ 2-oxidoreductase (rxn00611_c0), EC 1.1.1.8, 1.1.1.94
   NAD + Glycerol-3-phosphate ⇌ NADH + H+ + Glycerone-phosphate  (cytosol)
   Genes: ABN16_RS01565

7. glycerol-3-phosphate acyltransferase (C18:0) (rxn08551_c0), EC 2.3.1.15
   H+ + Glycerol-3-phosphate + Octadecanoyl-ACP ⇌ ACP + 1-octadecanoyl-sn-glycerol 3-phosphate  (cytosol)
   Genes: ABN16_RS13260 and ABN16_RS12455

8. 1-octadecanoyl-sn-glycerol 3-phosphate O-acyltransferase (n-C18:0) (rxn08088_c0), EC 2.3.1.51
   2 H+ + Octadecanoyl-ACP + 1-octadecanoyl-sn-glycerol 3-phosphate → ACP + 1,2-dioctadecanoyl-sn-glycerol 3-phosphate  (cytosol)
   Genes: ABN16_RS11835

9. CDP-diacylglycerol synthetase (n-C18:0) (rxn08311_c0), EC 2.7.7.41
   CTP + 1,2-dioctadecanoyl-sn-glycerol 3-phosphate ⇌ PPi + H+ + CDP-1,2-dioctadecanoylglycerol  (cytosol)
   Genes: ABN16_RS11895

10. Phosphatidylglycerol synthase (n-C18:0) (rxn09113_c0), EC 2.7.8.5
   Glycerol-3-phosphate + CDP-1,2-dioctadecanoylglycerol ⇌ CMP + Phosphatidylglycerophosphate dioctadecanoyl  (cytosol)
   Genes: ABN16_RS00715

11. phosphatidylglycerol phosphate phosphatase (n-C18:0) (rxn09106_c0), EC 3.1.3.27
   H2O + Phosphatidylglycerophosphate dioctadecanoyl → Phosphate + H+ + Phosphatidylglycerol dioctadecanoyl  (cytosol)

12. Phosphatidylserine syntase (n-C18:0) (rxn09210_c0), EC 2.7.8.8
   L-Serine + CDP-1,2-dioctadecanoylglycerol → CMP + 2 H+ + phosphatidylserine dioctadecanoyl  (cytosol)

13. Phosphatidylserine decarboxylase (n-C18:0) (rxn09202_c0), EC 4.1.1.65
   2 H+ + phosphatidylserine dioctadecanoyl → CO2 + phosphatidylethanolamine dioctadecanoyl  (cytosol)

14. diacylglycerol kinase (n-C18:0) (rxn08299_c0), EC 2.7.1.107
   ATP + 1,2-Diacyl-sn-glycerol dioctadecanoyl ⇌ ADP + 1,2-dioctadecanoyl-sn-glycerol 3-phosphate  (cytosol)
   Genes: ABN16_RS12190

15. Phosphatidylglycerol synthase (n-C16:0) (rxn09111_c0), EC 2.7.8.5
   Glycerol-3-phosphate + CDP-1,2-dihexadecanoylglycerol ⇌ CMP + Phosphatidylglycerophosphate dihexadecanoyl  (cytosol)
   Genes: ABN16_RS00715

16. Phosphatidylglycerol synthase (n-C18:1) (rxn09114_c0), EC 2.7.8.5
   Glycerol-3-phosphate + CDP-1,2-dioctadec-11-enoylglycerol ⇌ CMP + Phosphatidylglycerophosphate dioctadec-11-enoyl  (cytosol)
   Genes: ABN16_RS00715

17. glycerol-3-phosphate acyltransferase (C12:0) (rxn08546_c0), EC 2.3.1.15
   Glycerol-3-phosphate + Dodecanoyl-ACP → ACP + 1-dodecanoyl-sn-glycerol 3-phosphate  (cytosol)
   Genes: ABN16_RS13260 and ABN16_RS12455

18. 1-tetradecanoyl-sn-glycerol 3-phosphate O-acyltransferase (n-C12:0) (rxn08083_c0), EC 2.3.1.51
   H+ + Dodecanoyl-ACP + 1-dodecanoyl-sn-glycerol 3-phosphate → ACP + 1,2-didodecanoyl-sn-glycerol 3-phosphate  (cytosol)
   Genes: ABN16_RS11835

19. CDP-diacylglycerol synthetase (n-C12:0) (rxn08306_c0), EC 2.7.7.41
   CTP + 1,2-didodecanoyl-sn-glycerol 3-phosphate ⇌ PPi + H+ + CDP-1,2-didodecanoylglycerol  (cytosol)
   Genes: ABN16_RS11895

20. Phosphatidylglycerol synthase (n-C12:0) (rxn09108_c0), EC 2.7.8.5
   Glycerol-3-phosphate + CDP-1,2-didodecanoylglycerol ⇌ CMP + Phosphatidylglycerophosphate didodecanoyl  (cytosol)
   Genes: ABN16_RS00715

21. diacylglycerol kinase (n-C12:0) (rxn08294_c0), EC 2.7.1.107
   ATP + 1,2-Diacyl-sn-glycerol didodecanoyl ⇌ ADP + 1,2-didodecanoyl-sn-glycerol 3-phosphate  (cytosol)
   Genes: ABN16_RS12190

22. glycerol-3-phosphate acyltransferase (C14:0) (rxn08547_c0), EC 2.3.1.15
   Glycerol-3-phosphate + Myristoyl-ACP → ACP + 1-tetradecanoyl-sn-glycerol 3-phosphate  (cytosol)
   Genes: ABN16_RS13260 and ABN16_RS12455

23. 1-tetradecanoyl-sn-glycerol 3-phosphate O-acyltransferase (n-C14:0) (rxn08084_c0), EC 2.3.1.51
   H+ + Myristoyl-ACP + 1-tetradecanoyl-sn-glycerol 3-phosphate → ACP + 1,2-ditetradecanoyl-sn-glycerol 3-phosphate  (cytosol)
   Genes: ABN16_RS11835

24. CDP-diacylglycerol synthetase (n-C14:0) (rxn08307_c0), EC 2.7.7.41
   CTP + 1,2-ditetradecanoyl-sn-glycerol 3-phosphate ⇌ PPi + H+ + CDP-1,2-ditetradecanoylglycerol  (cytosol)
   Genes: ABN16_RS11895

25. Phosphatidylglycerol synthase (n-C14:0) (rxn09109_c0), EC 2.7.8.5
   Glycerol-3-phosphate + CDP-1,2-ditetradecanoylglycerol ⇌ CMP + Phosphatidylglycerophosphate ditetradecanoyl  (cytosol)
   Genes: ABN16_RS00715

26. diacylglycerol kinase (n-C14:0) (rxn08295_c0), EC 2.7.1.107
   ATP + 1,2-Diacyl-sn-glycerol ditetradecanoyl ⇌ ADP + 1,2-ditetradecanoyl-sn-glycerol 3-phosphate  (cytosol)
   Genes: ABN16_RS12190

27. glycerol-3-phosphate acyltransferase (C18:1) (rxn08552_c0), EC 2.3.1.15
   2 H+ + Glycerol-3-phosphate + Octadecenoyl-ACP → ACP + 1-octadec-11-enoyl-sn-glycerol 3-phosphate  (cytosol)
   Genes: ABN16_RS13260 and ABN16_RS12455

28. 1-octadec-7-enoyl-sn-glycerol 3-phosphate O-acyltransferase (n-C18:1) (rxn08089_c0), EC 2.3.1.51
   H+ + Octadecenoyl-ACP + 1-octadec-11-enoyl-sn-glycerol 3-phosphate → ACP + 1,2-dioctadec-11-enoyl-sn-glycerol 3-phosphate  (cytosol)
   Genes: ABN16_RS11835

29. diacylglycerol kinase (n-C18:1) (rxn08300_c0), EC 2.7.1.107
   ATP + 1,2-Diacyl-sn-glycerol dioctadec-11-enoyl ⇌ ADP + 1,2-dioctadec-11-enoyl-sn-glycerol 3-phosphate  (cytosol)
   Genes: ABN16_RS12190

30. CDP-diacylglycerol synthetase (n-C18:1) (rxn08312_c0), EC 2.7.7.41
   CTP + 1,2-dioctadec-11-enoyl-sn-glycerol 3-phosphate ⇌ PPi + H+ + CDP-1,2-dioctadec-11-enoylglycerol  (cytosol)
   Genes: ABN16_RS11895

31. CTP:sn-glycerol-3-phosphate cytidylyltransferase (rxn00621_c0), EC 2.7.7.39
   CTP + Glycerol-3-phosphate ⇌ PPi + CDPglycerol  (cytosol)
   Genes: ABN16_RS10700

32. glycerol-3-phosphate acyltransferase (C14:1) (rxn08548_c0), EC 2.3.1.15
   2 H+ + Glycerol-3-phosphate + Tetradecenoyl-ACP → ACP + 1-tetradec-7-enoyl-sn-glycerol 3-phosphate  (cytosol)
   Genes: ABN16_RS13260 and ABN16_RS12455

33. 1-tetradec-7-enoyl-sn-glycerol 3-phosphate O-acyltransferase (n-C14:1) (rxn08085_c0), EC 2.3.1.51
   H+ + Tetradecenoyl-ACP + 1-tetradec-7-enoyl-sn-glycerol 3-phosphate → ACP + 1,2-ditetradec-7-enoyl-sn-glycerol 3-phosphate  (cytosol)
   Genes: ABN16_RS11835

34. glycerol-3-phosphate acyltransferase (C16:1) (rxn08550_c0), EC 2.3.1.15
   2 H+ + Glycerol-3-phosphate + Hexadecenoyl-ACP → ACP + 1-hexadec-9-enoyl-sn-glycerol 3-phosphate  (cytosol)
   Genes: ABN16_RS13260 and ABN16_RS12455

35. 1-hexadec-7-enoyl-sn-glycerol 3-phosphate O-acyltransferase (n-C16:1) (rxn08087_c0), EC 2.3.1.51
   H+ + Hexadecenoyl-ACP + 1-hexadec-9-enoyl-sn-glycerol 3-phosphate → ACP + 1,2-dihexadec-9-enoyl-sn-glycerol 3-phosphate  (cytosol)
   Genes: ABN16_RS11835

36. CDP-diacylglycerol synthetase (n-C16:1) (rxn08310_c0), EC 2.7.7.41
   CTP + 1,2-dihexadec-9-enoyl-sn-glycerol 3-phosphate ⇌ PPi + H+ + CDP-1,2-dihexadec-9-enoylglycerol  (cytosol)
   Genes: ABN16_RS11895

37. Phosphatidylglycerol synthase (n-C16:1) (rxn09112_c0), EC 2.7.8.5
   Glycerol-3-phosphate + CDP-1,2-dihexadec-9-enoylglycerol ⇌ CMP + Phosphatidylglycerophosphate dihexadec-9-enoyl  (cytosol)
   Genes: ABN16_RS00715

38. diacylglycerol kinase (n-C16:1) (rxn08298_c0), EC 2.7.1.107
   ATP + 1,2-Diacyl-sn-glycerol dihexadec-9-enoyl ⇌ ADP + 1,2-dihexadec-9-enoyl-sn-glycerol 3-phosphate  (cytosol)
   Genes: ABN16_RS12190

39. glycerol-3-phosphate acyltransferase (C16:0) (rxn08549_c0), EC 2.3.1.15
   2 H+ + Glycerol-3-phosphate + Palmitoyl-ACP → ACP + 1-hexadecanoyl-sn-glycerol 3-phosphate  (cytosol)
   Genes: ABN16_RS13260 and ABN16_RS12455

40. 1-hexadecanoyl-sn-glycerol 3-phosphate O-acyltransferase (n-C16:0) (rxn08086_c0), EC 2.3.1.51
   H+ + Palmitoyl-ACP + 1-hexadecanoyl-sn-glycerol 3-phosphate → ACP + 1,2-dihexadecanoyl-sn-glycerol 3-phosphate  (cytosol)
   Genes: ABN16_RS11835

41. diacylglycerol kinase (n-C16:0) (rxn08297_c0), EC 2.7.1.107
   ATP + 1,2-Diacyl-sn-glycerol dihexadecanoyl ⇌ ADP + 1,2-dihexadecanoyl-sn-glycerol 3-phosphate  (cytosol)
   Genes: ABN16_RS12190

42. CDP-diacylglycerol synthetase (n-C16:0) (rxn08309_c0), EC 2.7.7.41
   CTP + 1,2-dihexadecanoyl-sn-glycerol 3-phosphate ⇌ PPi + H+ + CDP-1,2-dihexadecanoylglycerol  (cytosol)
   Genes: ABN16_RS11895

43. sn-Glycero-3-phosphocholine glycerophosphohydrolase (rxn00758_c0), EC 3.1.4.2, 3.1.4.46
   H2O + Glycerophosphocholine → H+ + Glycerol-3-phosphate + Choline  (cytosol)
   Genes: ABN16_RS06325 and ABN16_RS13470 and ABN16_RS00865 and ABN16_RS03875

44. sn-Glycero-3-phosphoethanolamine glycerophosphohydrolase (rxn01073_c0), EC 3.1.4.2, 3.1.4.46
   H2O + Glycerophosphoethanolamine → H+ + Glycerol-3-phosphate + Aminoethanol  (cytosol)
   Genes: ABN16_RS06325 and ABN16_RS13470 and ABN16_RS00865 and ABN16_RS03875